Citrus_clementina_SEED_model (dengxiao01/model_contorl): Citrate cycle (TCA cycle)
Organism: Citrus x clementina
16 reactions and 18 genes.
The model file names no subsystems; reactions are grouped by the subsystem or pathway that their identifiers have in BiGG, VMH, KEGG or MetaCyc, so a group may be only a fragment of its pathway.

- NAD + L-Malate <-> NADH + Oxaloacetate + H+ in the cytosol_0. (S)-malate:NAD+ oxidoreductase (EC 1.1.1.299, 1.1.1.37), encoded by Ciclev10020378m or Ciclev10008562m or Ciclev10028730m or Ciclev10021075m or Ciclev10016114m or Ciclev10005394m or Ciclev10025945m.
- ATP + CoA + Citrate <-> ADP + Phosphate + Acetyl-CoA + Oxaloacetate in the cytosol_0. acetyl CoA oxaloacetate C acetyltransferase pro S carboxymethyl forming ADP phosphorylating (EC 2.3.3.8), encoded by Ciclev10013702m or Ciclev10004572m.
- NAD + L-Malate <-> NADH + Oxaloacetate + H+ in the stroma_0. (S)-malate:NAD+ oxidoreductase (EC 1.1.1.299, 1.1.1.37), encoded by Ciclev10020378m or Ciclev10008562m or Ciclev10028730m or Ciclev10021075m or Ciclev10016114m or Ciclev10005394m or Ciclev10025945m.
- NAD + L-Malate <-> NADH + Oxaloacetate + H+ in the mitochondria_0. (S)-malate:NAD+ oxidoreductase (EC 1.1.1.299, 1.1.1.37), encoded by Ciclev10020378m or Ciclev10008562m or Ciclev10028730m or Ciclev10021075m or Ciclev10016114m or Ciclev10005394m or Ciclev10025945m.
- H2O + Acetyl-CoA + Oxaloacetate -> CoA + H+ + Citrate in the mitochondria_0. citrate condensing enzyme m0 (EC 2.3.3.1, 2.3.3.16, 2.3.3.3), encoded by Ciclev10031423m or Ciclev10014944m.
- Citrate <-> H2O + cis-Aconitate in the mitochondria_0. citrate hydro lyase cis aconitate forming m0 (EC 4.2.1.3, 4.2.1.4), encoded by Ciclev10014140m or Ciclev10007338m or Ciclev10024840m.
- D-threo-Isocitric acid <-> H2O + cis-Aconitate in the mitochondria_0. isocitrate hydro lyase cis aconitate forming m0 (EC 4.2.1.3), encoded by Ciclev10014140m or Ciclev10007338m or Ciclev10024840m.
- NAD + L-Malate <-> NADH + Oxaloacetate + H+ in the peroxisome_0. (S)-malate:NAD+ oxidoreductase (EC 1.1.1.299, 1.1.1.37), encoded by Ciclev10020378m or Ciclev10008562m or Ciclev10028730m or Ciclev10021075m or Ciclev10016114m or Ciclev10005394m or Ciclev10025945m.
- H2O + Acetyl-CoA + Oxaloacetate -> CoA + H+ + Citrate in the peroxisome_0. citrate condensing enzyme x0 (EC 2.3.3.1, 2.3.3.16, 2.3.3.3), encoded by Ciclev10031423m or Ciclev10014944m.
- ATP + CoA + Succinate <-> ADP + Phosphate + Succinyl-CoA in the mitochondria_0. Succinate:CoA ligase (ADP-forming) (EC 6.2.1.5), encoded by (Ciclev10032075m or Ciclev10020931m) or Ciclev10020300m.
- L-Malate <-> H2O + Fumarate in the mitochondria_0. S malate hydro lyase fumarate forming m0 (EC 4.2.1.2), encoded by unknown gene.
- Citrate <-> H2O + cis-Aconitate in the cytosol_0. citrate hydro lyase cis aconitate forming (EC 4.2.1.3, 4.2.1.4), encoded by Ciclev10014140m or Ciclev10007338m or Ciclev10024840m.
- D-threo-Isocitric acid <-> H2O + cis-Aconitate in the cytosol_0. isocitrate hydro lyase cis aconitate forming (EC 4.2.1.3), encoded by Ciclev10014140m or Ciclev10007338m or Ciclev10024840m.
- Citrate <-> H2O + cis-Aconitate in the stroma_0. citrate hydro lyase cis aconitate forming d0 (EC 4.2.1.3, 4.2.1.4), encoded by Ciclev10014140m or Ciclev10007338m or Ciclev10024840m.
- D-threo-Isocitric acid <-> H2O + cis-Aconitate in the stroma_0. isocitrate hydro lyase cis aconitate forming d0 (EC 4.2.1.3), encoded by Ciclev10014140m or Ciclev10007338m or Ciclev10024840m.
- NAD + D-threo-Isocitric acid -> NADH + CO2 + 2-Oxoglutarate in the mitochondria_0. Isocitrate NAD plus oxidoreductase decarboxylating m0 (EC 1.1.1.286, 1.1.1.41), encoded by Ciclev10011936m.

Genes: Ciclev10020378m, Ciclev10008562m, Ciclev10028730m, Ciclev10021075m, Ciclev10016114m, Ciclev10005394m, Ciclev10025945m, Ciclev10013702m, Ciclev10004572m, Ciclev10032075m, Ciclev10020931m, Ciclev10020300m, Ciclev10014140m, Ciclev10007338m, Ciclev10024840m, Ciclev10011936m, Ciclev10031423m, Ciclev10014944m